AGORA2 Escherichia coli EC1737: Tyrosine metabolism
Organism: Escherichia coli EC1737
9 reactions and 15 genes.

reaction | equation | compartment | EC | gene rule | PMID
34DHOXPEGOX: 3, 4-Dihydroxyphenylethyleneglycol:NAD+ Oxidoreductase | 3,4-Dihydroxymandelaldehyde + proton + Nicotinamide adenine dinucleotide - reduced <=> 3,4-Dihydroxyphenylethyleneglycol + Nicotinamide adenine dinucleotide | cytosol | 1.1.1.1 | BD82_RS22725 or BD82_RS00080 or BD82_RS08680 or BD82_RS26985 or BD82_RS10320 | -
GNSTOR: Gentisate:oxygen 1,2-oxidoreductase (decyclizing) | 2,5-dihydroxybenzoate + O2 <=> proton + Maleylpyruvate | cytosol | - | WP_000131688.1 or BD82_RS14955 | -
MPTI: 3-Maleylpyruvate cis-trans-isomerase | Maleylpyruvate <=> 3-Fumarylpyruvate | cytosol | - | WP_000861320.1 | -
L_AROND: Arogenate dehydrogenase (NAD+) | L-Arogenate + Nicotinamide adenine dinucleotide <=> Carbon dioxide + Nicotinamide adenine dinucleotide - reduced + L-tyrosine | cytosol | 1.3.1.43 | 1005539.3.3278_10_23.peg | -
2IMZS: 2-iminoacetate synthase | S-Adenosyl-L-methionine + Nicotinamide adenine dinucleotide phosphate - reduced + L-tyrosine <=> 5-Deoxyadenosine + proton + Iminoglycine + L-methionine + Nicotinamide adenine dinucleotide phosphate + p-Cresol | cytosol | - | 1005539.3.4800.peg | -
TYRTA: Tyrosine Transaminase | 2-Oxoglutarate + L-tyrosine <=> 3-(4-hydroxyphenyl)pyruvate + L-glutamate | cytosol | 2.6.1.1, 2.6.1.5, 2.6.1.57, 2.6.1.9 | 1005539.3.1020_16_21.peg or 1005539.3.1020_16_21.peg or 1005539.3.2577_20.peg or 1005539.3.4887_16.peg | -
34HPPORdc: 4-Hydroxyphenylpyruvate:oxygen oxidoreductase (decarboxylating) | 2 3-(4-hydroxyphenyl)pyruvate + O2 => 2 4-hydroxyphenylacetate + 2 Carbon dioxide | cytosol | - | WP_000815358.1 | -
PPND: prephenate dehydrogenase | Nicotinamide adenine dinucleotide + Prephenate => 3-(4-hydroxyphenyl)pyruvate + Carbon dioxide + Nicotinamide adenine dinucleotide - reduced | cytosol | 1.3.1.12 | 1005539.3.3278_10_23.peg | -
PPND2: PrephenateNADP+ oxidoreductase(decarboxylating) | Nicotinamide adenine dinucleotide phosphate + Prephenate => 3-(4-hydroxyphenyl)pyruvate + Carbon dioxide + Nicotinamide adenine dinucleotide phosphate - reduced | cytosol | 1.3.1.13 | BD82_RS17470 | -

Genes: 1005539.3.4800.peg, BD82_RS22725, BD82_RS00080, BD82_RS08680, BD82_RS26985, BD82_RS10320, WP_000815358.1, WP_000131688.1, BD82_RS14955, 1005539.3.3278_10_23.peg, WP_000861320.1, BD82_RS17470, 1005539.3.1020_16_21.peg, 1005539.3.2577_20.peg, 1005539.3.4887_16.peg